Exchange and demand reactions in [Clostridium] sp. CAG:349 (metagenomic species pangenome msp_0854)
Subsystem of Gut microbiome atlas model msp_0854, a genome-scale metabolic model of [Clostridium] sp. CAG:349 (metagenomic species pangenome msp_0854). It holds 124 reactions.

Boundary reactions, boundary, both ways: Cl-; Cu2+; Mg; Ca2+; H2O; H2; Fe2+; fe3; L-Alanine; L-Arginine; L-Asparagine; L-Aspartate; L-Cysteine; L-Glutamate; L-Glutamine; L-Histidine; L-Isoleucine; L-Leucine; L-Lysine; L-Methionine; L-Phenylalanine; L-Threonine; L-Tryptophan; L-Tyrosine; L-Valine; Glycine; L-Proline; Mn2+; Co2+; Folate; H+; Zn2+; L-Serine.

Boundary reactions, boundary, closed by default: Sulfate; NH3; Nitrite; O2; H2S; Amylotriose; BIOT; Cytidine; Cytosine; D-Alanine; Deoxyguanosine; Deoxyinosine; Deoxyuridine; Glycerol; GSH; Guanine; Homocysteine; L-Inositol; Ornithine; PPi; XAN; 5'-Deoxyadenosine; Citrate; Cys-Gly; Glycolaldehyde; Maltohexaose; Methanol; N-Acetyl-D-glucosamine; Putrescine; Sorbitol; Spermidine; Thiamin; Adenine; Nicotinamide; 4-Hydroxybenzoate; D-Glutamate; Siroheme; Menaquinone 7; 2-Demethylmenaquinone 8; Menaquinone 8; Ubiquinone-8; Nicotinamide ribonucleotide; 1,2-Diacyl-sn-glycerol dioctadecanoyl; Arabinan; Amylose; Melitose; H2O2; NO; Sulfite.

Boundary reactions, boundary, leaves the system: Biomass; Butyrate; D-Lactate; Ethanol; Formate; Propionate; CO2; Acetate; Succinate; Acetaldehyde; Choline; Acetoacetate; Formaldehyde; Fumarate; indol; Isovaleric acid.

Boundary reactions, boundary, enters the system: Phosphate; D-Glucose; Adenosine; AMP; Deoxyadenosine; Deoxycytidine; D-Ribose; Heme; HYXN; Inosine; LACT; L-Arabinose; Maltose; Niacin; Pyridoxal; Riboflavin; Sucrose; Thymidine; Uracil; Uridine; PAN; D-Fructose; D-Mannose; beta D-Galactose; Starch; Melibiose.